One subsystem of AGORA2 Escherichia coli KTE37, a genome-scale metabolic model of Escherichia coli KTE37, version 2.01: 39 reactions and 38 genes.

1. R07384
   CMP + 2 proton + Plasmenylethanolamine <-> 1-Alkenyl-2-acylglycerol + CDP-ethanolamine(1-)  (cytosol)
   Genes: WG5_RS25025 or WP_000964122.1

2. Ethanolamine ammonia-lyase, EC 4.3.1.7
   Ethanolamine -> Acetaldehyde + Ammonium  (cytosol)
   Genes: WG5_RS01030 or (WP_000372321.1 or WG5_RS01035) or (WP_000423742.1 or WG5_RS04165)

3. Ethanolamine phosphorylase, EC 4.99.1.-
   Ethanolamine + hydrogenphosphate -> (2-Aminoethyl)phosphonate + Hydrogen peroxide  (cytosol)
   Genes: WG5_RS20665

4. glucosamine-1-phosphate N-acetyltransferase, EC 2.3.1.157
   Acetyl-CoA + D-Glucosamine 1-phosphate -> N-Acetyl-D-glucosamine 1-phosphate + Coenzyme A + proton  (cytosol)
   Genes: 1169354.3.4799_5_4.peg

5. glutamine synthetase (uaaAgld), EC 6.3.1.2
   ATP + Ammonium + Undecaprenyl-diphospho-N-acetylmuramoyl-(N-acetylglucosamine)-L-alanyl-D-glutamyl-L-lysyl-D-alanyl-D-alanine -> ADP + proton + hydrogenphosphate + Undecaprenyl-diphospho-N-acetylmuramoyl-(N-acetylglucosamine)-L-alanyl-D-glutaminyl-L-lysyl-D-alanyl-D-alanine  (cytosol)
   Genes: WG5_RS17890

6. 3-hydroxybutyryl-CoA dehydrogenase, EC 1.1.1.157
   3-hydroxyadipyl-CoA + Nicotinamide adenine dinucleotide -> 2 proton + Nicotinamide adenine dinucleotide - reduced + 3-Oxoadipyl-CoA  (cytosol)

7. Hexadecanoyl(palmitoyl)-glycerol-3-phosphate O-acyltransferase
   Glycerol 3-phosphate + fa6coa,Iso-C16:0 CoA Isohexadecanoyl-CoA <-> 1-hexadecanoyl-sn-glycerol 3-phosphate + Coenzyme A  (cytosol)
   Genes: (WP_001272796.1 or WG5_RS17015) or (WG5_RS22120 and WG5_RS03960)

8. phosphoglucosamine mutase, EC 5.4.2.10
   D-Glucosamine 1-phosphate <-> D-Glucosamine 6-phosphate  (cytosol)
   Genes: 1169354.3.4167_3.peg

9. Stearoyl-glycerol-3-phosphate O-acyltransferase
   Glycerol 3-phosphate + Stearoyl-CoA (n-C18:0CoA) -> 1-octadecanoyl-sn-glycerol 3-phosphate + Coenzyme A  (cytosol)
   Genes: (WG5_RS17015 or WP_001272796.1) or (WG5_RS22120 and WG5_RS03960)

10. Tetradecanoyl-CoA(myristoyl)-glycerol-3-phosphate O-acyltransferase
   Glycerol 3-phosphate + Tetradecanoyl-CoA (n-C14:0CoA) <-> 1-tetradecanoyl-sn-glycerol 3-phosphate + Coenzyme A  (cytosol)
   Genes: (WP_001272796.1 or WG5_RS17015) or (WG5_RS22120 and WG5_RS03960)

11. dTDP-4-amino-4,6-dideoxy-D-glucose transaminase, EC 2.6.1.59
   dTDP-4-dehydro-6-deoxy-alpha-D-glucose(2-) + L-glutamate -> 2-Oxoglutarate + dTDP-4-amino-4,6-dideoxy-D-galactose  (cytosol)
   Genes: WG5_RS18335

12. dTDP-4-amino-4,6-dideoxy-D-glucose acetyltransferase, EC 2.3.1.210
   Acetyl-CoA + dTDP-4-amino-4,6-dideoxy-D-galactose -> Coenzyme A + dTDP-4-acetamido-4,6-dideoxy-D-galactose + proton  (cytosol)
   Genes: WG5_RS18340

13. DTDP-4-Dehydrorhamnose 3, 5-Epimerase, EC 5.1.3.13
   dTDP-4-dehydro-6-deoxy-alpha-D-glucose(2-) -> dTDP-4-dehydro-6-deoxy-L-mannose(2-)  (cytosol)
   Genes: WG5_RS05335 or WP_001100791.1

14. myristoyl-lipoteichoic acid synthesis (n=24), linked, N-acetylglucosamine substituted, EC 2.7.8.-
   Myristoyllipoteichoic acid (n=24), linked, unsubstituted + 24 UDP-N-acetyl-alpha-D-glucosamine(2-) <-> 24 proton + Myristoyllipoteichoic acid (n=24), linked, N-acetyl-D-glucosamine + 24 UDP  (cytosol)
   Genes: WG5_RS18370

15. palmitoyl-lipoteichoic acid synthesis (n=24), linked, N-acetylglucosamine substituted, EC 2.7.8.-
   Palmitoyllipoteichoic acid (n=24), linked, unsubstituted + 24 UDP-N-acetyl-alpha-D-glucosamine(2-) <-> 24 proton + Palmitoyllipoteichoic acid (n=24), linked, N-acetyl-D-glucosamine + 24 UDP  (cytosol)
   Genes: WG5_RS18370

16. stearoyl-lipoteichoic acid synthesis (n=24), linked, N-acetylglucosamine substituted, EC 2.7.8.-
   Stearoyllipoteichoic acid (n=24), linked, unsubstituted + 24 UDP-N-acetyl-alpha-D-glucosamine(2-) <-> 24 proton + Stearoyllipoteichoic acid (n=24), linked, N-acetyl-D-glucosamine + 24 UDP  (cytosol)
   Genes: WG5_RS18370

17. anteisopentadecanoyl-lipoteichoic acid synthesis (n=24), linked, N-acetylglucosamine substituted, EC 2.7.8.-
   Anteisopentadecanoyllipoteichoic acid (n=24), linked, unsubstituted + 24 UDP-N-acetyl-alpha-D-glucosamine(2-) <-> Anteisopentadecanoyllipoteichoic acid (n=24), linked, N-acetyl-D-glucosamine + 24 proton + 24 UDP  (cytosol)
   Genes: WG5_RS18370

18. anteisoheptadecanoyl-lipoteichoic acid synthesis (n=24), linked, N-acetylglucosamine substituted, EC 2.7.8.-
   Anteisoheptadecanoyllipoteichoic acid (n=24), linked, unsubstituted + 24 UDP-N-acetyl-alpha-D-glucosamine(2-) <-> Anteisoheptadecanoyllipoteichoic acid (n=24), linked, N-acetyl-D-glucosamine + 24 proton + 24 UDP  (cytosol)
   Genes: WG5_RS18370

19. isotetradecanoyl-lipoteichoic acid synthesis (n=24), linked, N-acetylglucosamine substituted, EC 2.7.8.-
   Isotetradecanoyllipoteichoic acid (n=24), linked, unsubstituted + 24 UDP-N-acetyl-alpha-D-glucosamine(2-) <-> 24 proton + Isotetradecanoyllipoteichoic acid (n=24), linked, N-acetyl-D-glucosamine + 24 UDP  (cytosol)
   Genes: WG5_RS18370

20. isopentadecanoyl-lipoteichoic acid synthesis (n=24), linked, N-acetylglucosamine substituted, EC 2.7.8.-
   Isopentadecanoyllipoteichoic acid (n=24), linked, unsubstituted + 24 UDP-N-acetyl-alpha-D-glucosamine(2-) <-> 24 proton + Isopentadecanoyllipoteichoic acid (n=24), linked, N-acetyl-D-glucosamine + 24 UDP  (cytosol)
   Genes: WG5_RS18370

21. isohexadecanoyl-lipoteichoic acid synthesis (n=24), linked, N-acetylglucosamine substituted, EC 2.7.8.-
   Isohexadecanoyllipoteichoic acid (n=24), linked, unsubstituted + 24 UDP-N-acetyl-alpha-D-glucosamine(2-) <-> 24 proton + Isohexadecanoyllipoteichoic acid (n=24), linked, N-acetyl-D-glucosamine + 24 UDP  (cytosol)
   Genes: WG5_RS18370

22. isoheptadecanoyl-lipoteichoic acid synthesis (n=24), linked, N-acetylglucosamine substituted, EC 2.7.8.-
   Isoheptadecanoyllipoteichoic acid (n=24), linked, unsubstituted + 24 UDP-N-acetyl-alpha-D-glucosamine(2-) <-> 24 proton + Isoheptadecanoyllipoteichoic acid (n=24), linked, N-acetyl-D-glucosamine + 24 UDP  (cytosol)
   Genes: WG5_RS18370

23. UDP-N-acetylenolpyruvoylglucosamine reductase, EC 1.1.1.158
   proton + Nicotinamide adenine dinucleotide phosphate - reduced + UDP-N-acetyl-3-O-(1-carboxyvinyl)-D-glucosamine -> Nicotinamide adenine dinucleotide phosphate + UDP-N-acetylmuramate  (cytosol)
   Genes: WG5_RS17380 or WP_001016664.1

24. UDP-N-acetylmuramoyl-L-alanine synthetase, EC 6.3.2.8
   L-alanine + ATP + UDP-N-acetylmuramate -> ADP + proton + hydrogenphosphate + UDP-N-acetylmuramoyl-L-alanine  (cytosol)
   Genes: WG5_RS25005 or (WP_001571143.1 or WP_000919226.1)

25. UDP-N-acetylmuramoyl-L-alanyl-D-glutamate synthetase, EC 6.3.2.9
   ATP + D-Glutamate + UDP-N-acetylmuramoyl-L-alanine -> ADP + proton + hydrogenphosphate + UDP-N-acetylmuramoyl-L-alanyl-D-glutamate  (cytosol)
   Genes: WG5_RS25020

26. UDP-N-acetylmuramoyl-L-alanyl-D-glutamate:L-lysine ligase
   ATP + L-lysine + UDP-N-acetylmuramoyl-L-alanyl-D-glutamate <-> ADP + proton + hydrogenphosphate + UDP-N-acetylmuramoyl-L-alanyl-alpha-D-glutamyl-L-lysine  (cytosol)
   Genes: WG5_RS23315 or WP_001298273.1

27. UDP-N-acetylmuramoyl-L-alanyl-D-glutamyl-meso-2,6-diaminopimelate synthetase, EC 6.3.2.13
   meso-2,6-Diaminoheptanedioate + ATP + UDP-N-acetylmuramoyl-L-alanyl-D-glutamate -> ADP + proton + hydrogenphosphate + UDP-N-acetylmuramoyl-L-alanyl-D-gamma-glutamyl-meso-2,6-diaminopimelate  (cytosol)
   Genes: WG5_RS25035

28. UDP-N-acetylmuramoyl-L-alanyl-D-glutamyl-meso-2,6-diaminopimeloyl-D-alanyl-D-alanine synthetase, EC 6.3.2.15
   D-Alanyl-D-alanine + ATP + UDP-N-acetylmuramoyl-L-alanyl-D-gamma-glutamyl-meso-2,6-diaminopimelate -> ADP + proton + hydrogenphosphate + UDP-N-acetylmuramoyl-L-alanyl-D-glutamyl-meso-2,6-diaminopimeloyl-D-alanyl-D-alanine  (cytosol)

29. phospho-N-acetylmuramoyl-pentapeptide-transferase (meso-2,6-diaminopimelate), EC 2.7.8.13
   Undecaprenyl phosphate + UDP-N-acetylmuramoyl-L-alanyl-D-glutamyl-meso-2,6-diaminopimeloyl-D-alanyl-D-alanine -> Undecaprenyl-diphospho-N-acetylmuramoyl-L-alanyl-D-glutamyl-meso-2,6-diaminopimeloyl-D-alanyl-D-alanine + UMP  (cytosol)
   Genes: WP_000964122.1 or WG5_RS25025

30. UDP-N-acetylglucosamine-N-acetylmuramyl-(pentapeptide)pyrophosphoryl-undecaprenol N-acetylglucosamine transferase, EC 2.4.1.227
   UDP-N-acetyl-alpha-D-glucosamine(2-) + Undecaprenyl-diphospho-N-acetylmuramoyl-L-alanyl-D-glutamyl-meso-2,6-diaminopimeloyl-D-alanyl-D-alanine -> proton + Undecaprenyl-diphospho-N-acetylmuramoyl-(N-acetylglucosamine)-L-ala-D-glu-meso-2,6-diaminopimeloyl-D-ala-D-ala + UDP  (cytosol)
   Genes: WG5_RS25010 or WP_000016559.1

31. glutamine synthetase (uaagmda), EC 6.3.1.2
   ATP + Ammonium + Undecaprenyl-diphospho-N-acetylmuramoyl-(N-acetylglucosamine)-L-ala-D-glu-meso-2,6-diaminopimeloyl-D-ala-D-ala -> ADP + proton + hydrogenphosphate + Undecaprenyl-diphospho-N-acetylmuramoyl-(N-acetylglucosamine)-L-alanyl-D-glutaminyl-meso-2,6-diaminopimeloyl-D-alanyl-D-alanine  (cytosol)
   Genes: WG5_RS17890

32. Peptidoglycan subunit synthesis
   Peptidoglycan polymer (n-1 subunits) + proton + Undecaprenyl-diphospho-N-acetylmuramoyl-(N-acetylglucosamine)-L-ala-D-glu-meso-2,6-diaminopimeloyl-D-ala-D-ala -> Peptidoglycan polymer (n subunits) + Carbon dioxide + Undecaprenyl diphosphate  (cytosol)
   Genes: WG5_RS14635 or WG5_RS20555

33. undecaprenyl-diphosphatase, EC 3.6.1.27
   Water + Undecaprenyl diphosphate -> proton + hydrogenphosphate + Undecaprenyl phosphate  (cytosol)
   Genes: WP_001301859.1 or WG5_RS22130 or WP_001305111.1

34. UDP-N-acetylglucosamine:undecaprenylphosphate N-acetylglucosamine -1-phosphate transferase, EC 2.7.8.33
   UDP-N-acetyl-alpha-D-glucosamine(2-) + Undecaprenyl phosphate -> UMP + Undecaprenyl diphospho N-acetyl-glucosamine  (cytosol)
   Genes: WG5_RS18370

35. phospho-N-acetylmuramoyl-pentapeptide-transferase (gamma-glutamate), EC 2.7.8.13
   UDP-N-acetylmuramoyl-L-alanyl-gamma-D-glutamyl-L-lysyl-D-alanyl-D-alanine + Undecaprenyl phosphate -> Undecaprenyl-diphospho-N-acetylmuramoyl-L-alanyl-gamma-D-glutamyl-L-lysyl-D-alanyl-D-alanine + UMP  (cytosol)
   Genes: WG5_RS25025 or WP_000964122.1

36. UDP-N-acetylglucosamine-N-acetylmuramyl-(pentapeptide)pyrophosphoryl-undecaprenol N-acetylglucosamine transferase, EC 2.4.1.227
   Undecaprenyl-diphospho-N-acetylmuramoyl-L-alanyl-gamma-D-glutamyl-L-lysyl-D-alanyl-D-alanine + UDP-N-acetyl-alpha-D-glucosamine(2-) -> proton + Undecaprenyl-diphospho-N-acetylmuramoyl-(N-acetylglucosamine)-L-alanyl-gamma-D-glutamyl-L-lysyl-D-alanyl-D-alanine + UDP  (cytosol)
   Genes: WG5_RS25010 or WP_000016559.1

37. glutamine synthetase (uaaGgla), EC 6.3.1.2
   ATP + Ammonium + Undecaprenyl-diphospho-N-acetylmuramoyl-(N-acetylglucosamine)-L-alanyl-gamma-D-glutamyl-L-lysyl-D-alanyl-D-alanine -> ADP + proton + hydrogenphosphate + Undecaprenyl-diphospho-N-acetylmuramoyl-(N-acetylglucosamine)-L-alanyl-D-isoglutaminyl-L-lysyl-D-alanyl-D-alanine  (cytosol)
   Genes: WG5_RS17890

38. Undecaprenyl diphosphate synthase, EC 2.5.1.31
   Farnesyl diphosphate + 8 Isopentenyl diphosphate -> 8 Diphosphate + Undecaprenyl diphosphate  (cytosol)
   Genes: WG5_RS14520

39. URFGTT, EC 2.1.1.-
   2-Octaprenyl-6-methoxy-1,4-benzoquinone + S-Adenosyl-L-methionine -> 2-Octaprenyl-3-methyl-6-methoxy-1,4-benzoquinone + S-Adenosyl-L-homocysteine + proton  (cytosol)
   Genes: 1169354.3.4908_13.peg

Subsystem: Cell wall biosynthesis